Lactobacillus plantarum strain HFC8 (Tjmoutinho/Lactobacillus): genome-scale metabolic model of Lactiplantibacillus plantarum
File 1590.154.xml in the GitHub repository Tjmoutinho/Lactobacillus.

The model has 1096 reactions, 1144 metabolites and 654 genes. Metabolites by compartment: cytosol 1048, extracellular 96.
The model file names no subsystems; reactions are grouped by the subsystem or pathway that their identifiers have in BiGG, VMH, KEGG or MetaCyc, so a group may be only a fragment of its pathway.

Subsystems (reactions, genes):
- Reactions with no subsystem: 280, 247
- Transport: 104, 117
- Exchange and demand reactions: 97, 0
- Purine metabolism: 49, 41
- Pyrimidine metabolism: 43, 40
- Glycolysis / Gluconeogenesis: 23, 42
- Glycine, serine and threonine metabolism: 21, 27
- Arginine and proline metabolism: 20, 15
- Fatty acid biosynthesis: 18, 5
- Cysteine and methionine metabolism: 16, 17
- Phenylalanine, tyrosine and tryptophan biosynthesis: 16, 13
- Porphyrin and chlorophyll metabolism: 16, 3
- Alanine, aspartate and glutamate metabolism: 15, 22
- Histidine metabolism: 15, 15
- Amino sugar and nucleotide sugar metabolism: 14, 15
- Galactose metabolism: 13, 16
- Pentose phosphate pathway: 12, 16
- Pantothenate and CoA biosynthesis: 11, 8
- One carbon pool by folate: 11, 7
- Folate biosynthesis: 10, 9
- Nicotinate and nicotinamide metabolism: 10, 12
- Glycerophospholipid metabolism: 10, 11
- Terpenoid backbone biosynthesis: 9, 12
- Pyruvate metabolism: 9, 18
- Starch and sucrose metabolism: 8, 11
- Pentose and glucuronate interconversions: 8, 10
- Propanoate metabolism: 8, 13
- Riboflavin metabolism: 8, 6
- Thiamine metabolism: 8, 7
- Peptidoglycan biosynthesis: 7, 6
- Streptomycin biosynthesis: 7, 8
- Lysine biosynthesis: 7, 4
- Vitamin B6 metabolism: 7, 4
- Fructose and mannose metabolism: 7, 7
- Glyoxylate and dicarboxylate metabolism: 7, 6
- Naphthalene degradation: 7, 6
- Ubiquinone and other terpenoid-quinone biosynthesis: 7, 8
- Primary bile acid biosynthesis: 6, 5
- Anthocyanin biosynthesis: 6, 1
- Glutathione metabolism: 5, 6
- Sphingolipid metabolism: 4, 3
- beta-Alanine metabolism: 4, 4
- Atrazine degradation: 4, 3
- Retinol metabolism: 4, 6
- Carbon fixation in photosynthetic organisms: 4, 4
- Glycerolipid metabolism: 4, 9
- Methane metabolism: 3, 5
- Phenylalanine metabolism: 3, 4
- Phosphonate and phosphinate metabolism: 3, 3
- Geraniol degradation: 3, 1
- Steroid biosynthesis: 3, 1
- Lysine degradation: 3, 2
- Aminobenzoate degradation: 3, 2
- Valine, leucine and isoleucine degradation: 3, 1
- Butanoate metabolism: 3, 2
- superpathway of chorismate metabolism: 3, 3
- Drug metabolism - cytochrome P450: 3, 5
- Tryptophan metabolism: 3, 2
- D-Glutamine and D-glutamate metabolism: 3, 3
- Limonene and pinene degradation: 2, 1
- Ascorbate and aldarate metabolism: 2, 2
- Taurine and hypotaurine metabolism: 2, 4
- Inositol phosphate metabolism: 2, 1
- Arachidonic acid metabolism: 2, 1
- Ether lipid metabolism: 2, 1
- Polycyclic aromatic hydrocarbon degradation: 2, 1
- Chloroalkane and chloroalkene degradation: 2, 5
- Fatty Acid Degradation: 2, 5
- D-Alanine metabolism: 2, 2
- Carotenoid biosynthesis: 2, 3
- Glycosphingolipid biosynthesis - ganglio series: 2, 2
- Benzoate degradation: 2, 1
- Zeatin biosynthesis: 2, 1
- Drug metabolism - other enzymes: 2, 2
- Tyrosine metabolism: 2, 10
- glycine betaine biosynthesis IV (from glycine): 2, 0
- S-adenosyl-L-methionine cycle I: 1, 2
- superpathway of purines degradation in plants: 1, 1
- homospermidine biosynthesis: 1, 1
- (aminomethyl)phosphonate degradation: 1, 1
- Tropane, piperidine and pyridine alkaloid biosynthesis: 1, 1
- pyruvate fermentation to opines: 1, 1
- L-proline biosynthesis II (from arginine): 1, 2
- poly(ribitol phosphate) wall teichoic acid biosynthesis I (B. subtilis): 1, 1
- fructan biosynthesis: 1, 2
- glycerol degradation I: 1, 5
- citrate lyase activation: 1, 1
- Clavulanic acid biosynthesis: 1, 2
- Synthesis and degradation of ketone bodies: 1, 1
- Lipoic acid metabolism: 1, 2
- succinoglycan biosynthesis: 1, 3
- Flavone and flavonol biosynthesis: 1, 2
- rubber biosynthesis: 1, 1
- Nitrogen metabolism: 1, 1
- sophoraflavanone G biosynthesis: 1, 1
- glycerol degradation V: 1, 4
- heterolactic fermentation: 1, 2
- ATP biosynthesis: 1, 4
- Caprolactam degradation: 1, 1
- Citrate cycle (TCA cycle): 1, 1
- Lipopolysaccharide biosynthesis: 1, 1
- superpathway of methylglyoxal degradation: 1, 2
- aerobic respiration I (cytochrome c): 1, 1
- dibenzothiophene desulfurization: 1, 3
- lactose degradation II: 1, 1
- Cyanoamino acid metabolism: 1, 1
- ophiobolin F biosynthesis: 1, 4
- Metabolism of xenobiotics by cytochrome P450: 1, 5
- L-methionine salvage from L-homocysteine: 1, 1
- L-lysine biosynthesis V: 1, 1
- Sesquiterpenoid and triterpenoid biosynthesis: 1, 1
- Styrene degradation: 1, 1
- C5-Branched dibasic acid metabolism: 1, 1
- sedoheptulose bisphosphate bypass: 1, 3
- pentose phosphate pathway (oxidative branch) I: 1, 1
- superpathway of pentose and pentitol degradation: 1, 1
- enterobacterial common antigen biosynthesis: 1, 0
- L-leucine degradation I: 1, 0
- superpathway of ergosterol biosynthesis I: 1, 0
- L-isoleucine degradation I: 1, 0

Biomass reaction GramPositiveBiomass auto biomass: 41.2914 ATP + 0.00793966 NAD + 0.00793966 NADP + 0.00793966 CoA + 0.00793966 FAD + 0.00793966 Pyridoxal phosphate + 0.00793966 S-Adenosyl-L-methionine + 0.261005 L-Glutamate + 0.00793966 Heme + 0.00793966 Mn2+ + 0.409331 Glycine + 0.00793966 Zn2+ + 0.267561 L-Alanine + 0.0424026 GTP + 0.323695 L-Lysine + 0.148326 L-Aspartate + 0.00793966 GSH + 0.00793966 Sulfate + 0.193398 L-Arginine + 0.0261242 CTP + 0.261005 L-Glutamine + 0.216753 L-Serine + 0.00793966 TPP + 0.00793966 Cu2+ + 0.113498 L-Methionine + 0.0282247 UTP + 0.00793966 Ca2+ + 0.0544956 L-Tryptophan + 0.176189 L-Phenylalanine + 41.257 H+ + 0.11104 L-Tyrosine + 0.056954 L-Cysteine + 0.00793966 Tetrahydrofolate + 0.00793966 Cl- + 0.34746 L-Leucine + 0.0149667 dATP + 0.00793966 Putrescine + 0.0819482 L-Histidine + 0.161028 L-Proline + 0.148326 L-Asparagine + 0.00793966 Co2+ + 0.307716 L-Valine + 0.186842 L-Threonine + 0.00793966 Calomide + 0.00793966 10-Formyltetrahydrofolate + 0.00793966 K+ + 0.00793966 Riboflavin + 0.0119083 dGTP + 0.00793966 Mg + 0.00793966 Spermidine + 0.270429 L-Isoleucine + 0.00793966 5-Methyltetrahydrofolate + 0.0119083 dCTP + 0.0149667 TTP + 0.00793966 Siroheme + 0.00180606 Bactoprenyl diphosphate + 0.00793966 Fe2+ + 0.00793966 fe3 + 0.00180606 tcam + 0.00793966 ACP + 0.00793966 2-Demethylmenaquinone 8 + 0.00793966 Menaquinone 8 + 0.00858713 phosphatidylethanolamine dioctadecanoyl + 0.00858713 Phosphatidylglycerol dioctadecanoyl + 0.00793966 Ubiquinone-8 + 0.00180606 Peptidoglycan polymer (n subunits) + 0.00180606 glycerol teichoic acid (n=45), linked, unsubstituted + 0.00180606 glycerol teichoic acid (n=45), linked, D-ala substituted + 0.00180606 glycerol teichoic acid (n=45), linked, glucose substituted + 0.00858713 Diisoheptadecanoylphosphatidylethanolamine + 0.00858713 Dianteisoheptadecanoylphosphatidylethanolamine + 0.00858713 Diisoheptadecanoylphosphatidylglycerol + 0.00858713 Dianteisoheptadecanoylphosphatidylglycerol + 0.00180606 Stearoyllipoteichoic acid (n=24), linked, unsubstituted + 0.00180606 Isoheptadecanoyllipoteichoic acid (n=24), linked, unsubstituted + 0.00180606 Anteisoheptadecanoyllipoteichoic acid (n=24), linked, unsubstituted + 0.00180606 Stearoyllipoteichoic acid (n=24), linked, glucose substituted + 0.00180606 Isoheptadecanoyllipoteichoic acid (n=24), linked, glucose substituted + 0.00180606 Anteisoheptadecanoyllipoteichoic acid (n=24), linked, glucose substituted + 0.00180606 Stearoyllipoteichoic acid (n=24), linked, N-acetyl-D-glucosamine + 0.00180606 Isoheptadecanoyllipoteichoic acid (n=24), linked, N-acetyl-D-glucosamine + 0.00180606 Anteisoheptadecanoyllipoteichoic acid (n=24), linked, N-acetyl-D-glucosamine + 0.00180606 Stearoyllipoteichoic acid (n=24), linked, D-alanine substituted + 0.00180606 Isoheptadecanoyllipoteichoic acid (n=24), linked, D-alanine substituted + 0.00180606 Anteisoheptadecanoyllipoteichoic acid (n=24), linked, D-alanine substituted + 0.00858713 Stearoylcardiolipin (B. subtilis) + 0.00858713 Isoheptadecanoylcardiolipin (B. subtilis) + 0.00858713 Anteisoheptadecanoylcardiolipin (B. subtilis) + Protein biosynthesis + DNA replication + RNA transcription => 45.354 H2O + 41.257 ADP + 41.2491 Phosphate + 0.184896 PPi + 0.00793966 Dimethylbenzimidazole + 0.00793966 Cobinamide + Biomass + 0.00793966 apo-ACP + 0.00722423 Peptidoglycan polymer (n-1 subunits)